One subsystem of MegaModel for ASV00903 from 7 GCFs (ModelSEED/ProjectNotebooks), a genome-scale metabolic model of an organism or community that the file does not name: 3 reactions and 3 genes.
The model file names no subsystems; reactions are grouped by the subsystem or pathway that their identifiers have in BiGG, VMH, KEGG or MetaCyc, so a group may be only a fragment of its pathway.

1. malic enzyme (NAD), EC 1.1.1.38
   L-malate + Nicotinamide adenine dinucleotide → Carbon dioxide + Nicotinamide adenine dinucleotide - reduced + Pyruvate  (cytosol)
   Genes: LCK_RS03875

2. Malic Enzyme (NADP), EC 1.1.1.40
   L-malate + Nicotinamide adenine dinucleotide phosphate → Carbon dioxide + Nicotinamide adenine dinucleotide phosphate - reduced + Pyruvate  (cytosol)
   Genes: LCK_RS00540

3. Inorganic Diphosphatase, EC 3.6.1.1
   Water + Diphosphate → proton + 2 hydrogenphosphate  (cytosol)
   Genes: LCK_RS05655

Genes: LCK_RS03875, LCK_RS00540, LCK_RS05655

Subsystem: Anaplerotic Reactions